One subsystem of 267671.5 (emmamglass/PATHGENN), a genome-scale metabolic model of Leptospira interrogans serovar Copenhageni str. Fiocruz L1-130: 9 reactions and 12 genes.
The model file names no subsystems; reactions are grouped by the subsystem or pathway that their identifiers have in BiGG, VMH, KEGG or MetaCyc, so a group may be only a fragment of its pathway.
Identifiers like lil:LB_311 are KEGG genes, often of other species, which seem to stand in for this genome's matching genes.

- Cadaverine + S-Adenosylmethioninamine <=> Aminopropylcadaverine + H+ + 5-Methylthioadenosine in the cytosol. S-adenosylmethioninamine:cadaverine 3-aminopropyltransferase (EC 2.5.1.16), encoded by lil:LB_311 or lic:LIC_10437.
- H2O2 + 2 GSH => 2 H2O + Oxidized glutathione in the cytosol. GLUTATHIONE PEROXIDASE 6 (EC 1.11.1.9), encoded by lic:LIC_12648 or lic:LIC_13442.
- NADP + Isocitrate => NADPH + CO2 + 2-Oxoglutarate in the cytosol. Isocitrate Dehydrogenase (Nadp+) (EC 1.1.1.42), encoded by lil:LA_4067 or lil:LA_4171.
- R-S-Glutathione + H2O <=> R-S-Cysteinylglycine + L-Glutamate in the cytosol. (5-Glutamyl)-peptide:amino-acid 5-glutamyltransferase (EC 2.3.2.2), encoded by lic:LIC_11813.
- ATP + L-Glutamate + L-Cysteine => gamma-Glutamylcysteine + ADP + Phosphate + H+ in the cytosol. Gamma-Glutamylcysteine Synthetase (EC 6.3.2.2), encoded by hcv:FTV88_0636 or lic:LIC_11812.
- H2O + GSH <=> L-Glutamate + Cys-Gly in the cytosol. Glutathione Gamma-Glutamylaminopeptidase (EC 2.3.2.2, 3.4.19.13), encoded by lic:LIC_11813.
- Cys-Gly + H2O <=> Glycine + L-Cysteine in the cytosol. L-cysteinylglycine dipeptidase (EC 3.4.11.1, 3.4.11.2, 3.4.11.23), encoded by lic:LIC_12591 or lic:LIC_10733 or tav:G4V39_07670.
- R-S-Cysteinylglycine + H2O <=> R-S-Alanine + Glycine in the cytosol. Cytosol Aminopeptidase (EC 3.4.11.1, 3.4.11.2, 3.4.11.23), encoded by lic:LIC_12591 or lic:LIC_10733 or tav:G4V39_07670.
- L-Amino acid + GSH <=> (5-L-Glutamyl)-L-amino acid + Cys-Gly in the cytosol. Glutathione:L-Amino-Acid 5-Glutamyltransferase (EC 2.3.2.2), encoded by lic:LIC_11813.

Subsystem: Glutathione metabolism